Nitrogen cycle - Legionella pneumophila subsp. pneumophila ATCC 43290 (serogroup 12)
KEGG pathway lpe01310
Organism: Legionella pneumophila subsp. pneumophila ATCC 43290 (serogroup 12) (Prokaryotes > Bacteria > other Gammaproteobacteria > Legionella)
Genes are placed on KEGG's reference pathway by orthology. The organism may not use every step.
Class: Pathway map

Reactions:
* Nitric oxide => Nitrous oxide. 2 Nitric oxide + 2 Ferrocytochrome c + 2 H+ <=> Nitrous oxide + 2 Ferricytochrome c + H2O (R00294, EC 1.7.2.5). Catalysed by nitric oxide reductase subunit B: lp12_2228.
